Cardiolipin Biosynthesis CL(i-13:0/i-17:0/20:0/i-22:0) (SMP0521626)

Organism: Mus musculus
Category: Metabolite Pathway / Metabolic

Description
Cardiolipin (CL) is an important component of the inner mitochondrial membrane where it constitutes about 20% of the total lipid composition. It is essential for the optimal function of numerous enzymes that are involved in mitochondrial energy metabolism (Wikipedia). Cardiolipin biosynthesis occurs mainly in the mitochondria, but there also exists an alternative synthesis route for CDP-diacylglycerol that takes place in the endoplasmic reticulum. This second route may supplement this pathway. All membrane-localized enzymes are coloured dark green in the image. First, dihydroxyacetone phosphate (or glycerone phosphate) from glycolysis is used by the cytosolic enzyme glycerol-3-phosphate dehydrogenase [NAD(+)] to synthesize sn-glycerol 3-phosphate. Second, the mitochondrial outer membrane enzyme glycerol-3-phosphate acyltransferase esterifies an acyl-group to the sn-1 position of sn-glycerol 3-phosphate to form 1-acyl-sn-glycerol 3-phosphate (lysophosphatidic acid or LPA). Third, the enzyme 1-acyl-sn-glycerol-3-phosphate acyltransferase converts LPA into phosphatidic acid (PA or 1,2-diacyl-sn-glycerol 3-phosphate) by esterifying an acyl-group to the sn-2 position of the glycerol backbone. PA is then transferred to the inner mitochondrial membrane to continue cardiolipin synthesis. Fourth, magnesium-dependent phosphatidate cytidylyltransferase catalyzes the conversion of PA into CDP-diacylglycerol. Fifth, CDP-diacylglycerol--glycerol-3-phosphate 3-phosphatidyltransferase synthesizes phosphatidylglycerophosphate (PGP). Sixth, phosphatidylglycerophosphatase and protein-tyrosine phosphatase dephosphorylates PGP to form phosphatidylglycerol (PG). Last, cardiolipin synthase catalyzes the synthesis of cardiolipin by transferring a phosphatidyl group from a second CDP-diacylglycerol to PG. It requires a divalent metal cation cofactor.

References
PMID 3027100, PMID 3755721, PMID 3015943, PMID 1721057, PMID 16682971, PMID 16141072